Cardiolipin Biosynthesis CL(15:0/16:0/16:0/16:0) (SMP0204662)

Organism: Homo sapiens
Category: Metabolite Pathway / Metabolic

Description:
Cardiolipin (CL) is an important component of the inner mitochondrial membrane where it constitutes about 20% of the total lipid composition. It is essential for the optimal function of numerous enzymes that are involved in mitochondrial energy metabolism (Wikipedia). Cardiolipin biosynthesis occurs mainly in the mitochondria, but there also exists an alternative synthesis route for CDP-diacylglycerol that takes place in the endoplasmic reticulum. This second route may supplement this pathway. All membrane-localized enzymes are coloured dark green in the image. First, dihydroxyacetone phosphate (or glycerone phosphate) from glycolysis is used by the cytosolic enzyme glycerol-3-phosphate dehydrogenase [NAD(+)] to synthesize sn-glycerol 3-phosphate. Second, the mitochondrial outer membrane enzyme glycerol-3-phosphate acyltransferase esterifies an acyl-group to the sn-1 position of sn-glycerol 3-phosphate to form 1-acyl-sn-glycerol 3-phosphate (lysophosphatidic acid or LPA). Third, the enzyme 1-acyl-sn-glycerol-3-phosphate acyltransferase converts LPA into phosphatidic acid (PA or 1,2-diacyl-sn-glycerol 3-phosphate) by esterifying an acyl-group to the sn-2 position of the glycerol backbone. PA is then transferred to the inner mitochondrial membrane to continue cardiolipin synthesis. Fourth, magnesium-dependent phosphatidate cytidylyltransferase catalyzes the conversion of PA into CDP-diacylglycerol. Fifth, CDP-diacylglycerol--glycerol-3-phosphate 3-phosphatidyltransferase synthesizes phosphatidylglycerophosphate (PGP). Sixth, phosphatidylglycerophosphatase and protein-tyrosine phosphatase dephosphorylates PGP to form phosphatidylglycerol (PG). Last, cardiolipin synthase catalyzes the synthesis of cardiolipin by transferring a phosphatidyl group from a second CDP-diacylglycerol to PG. It requires a divalent metal cation cofactor.

Proteins:
Glycerol-3-phosphate dehydrogenase [NAD(+)], cytoplasmic (GPD1, P21695); 1-Acyl-sn-glycerol-3-phosphate acyltransferase epsilon (AGPAT5, Q9NUQ2); Phosphatidate cytidylyltransferase 2 (CDS2, O95674); CDP-diacylglycerol--glycerol-3-phosphate 3-phosphatidyltransferase, mitochondrial (PGS1, Q32NB8); Phosphatidylglycerophosphatase and protein-tyrosine phosphatase 1 (PTPMT1, Q8WUK0); Cardiolipin synthase (CRLS1, Q9UJA2); Glycerol-3-phosphate acyltransferase

Genes in the diagram:
GPAM

Metabolites:
CDP-DG(15:0/16:0); CDP-DG(16:0/16:0); CL(15:0/16:0/16:0/16:0); Coenzyme A; Cytidine monophosphate; Cytidine triphosphate; Dihydroxyacetone phosphate; Glycerol 3-phosphate; Hydrogen Ion; LysoPA(15:0/0:0); NAD; NADH; PA(15:0/16:0); Pentadecanoyl-CoA; PG(16:0/16:0); PGP(15:0/16:0); Phosphate; Pyrophosphate; Water

Reactions among these elements:
1. Dihydroxyacetone phosphate + NADH => Glycerol 3-phosphate + NAD; enzyme: Glycerol-3-phosphate dehydrogenase [NAD(+)], cytoplasmic (GPD1)
2. CDP-DG(15:0/16:0) + Glycerol 3-phosphate => PGP(15:0/16:0) + Cytidine monophosphate; enzyme: CDP-diacylglycerol--glycerol-3-phosphate 3-phosphatidyltransferase, mitochondrial
3. Pentadecanoyl-CoA + Glycerol 3-phosphate => Coenzyme A + LysoPA(15:0/0:0); enzyme: Glycerol-3-phosphate acyltransferase (GPAM), glycerol-3-phosphate acyltransferase

References:
PMID 16678169, PMID 21173190, PMID 22409430, PMID 16460752, PMID 24549054, PMID 7772607, PMID 14702039, PMID 17974005